SRR9275144.asm1 (Gibbons-Lab/2021_microbiome_course_data): ATP-driven transport
Organism: an organism or community that the file does not name
10 reactions and 7 genes.
The model file names no subsystems; reactions are grouped by the subsystem or pathway that their identifiers have in BiGG, VMH, KEGG or MetaCyc, so a group may be only a fragment of its pathway.

1. L-arginine transport via ABC system, EC 3.6.3.21
   L-Arginine [extracellular space] + ATP [cytosol] + H2O [cytosol] → ADP [cytosol] + L-Arginine [cytosol] + H+ [cytosol] + Phosphate [cytosol]
   Genes: k141_30_33 or k141_72_48 or k141_73_19 or k141_83_145 or k141_86_38

2. L-asparagine transport via ABC system
   L-Asparagine [extracellular space] + ATP [cytosol] + H2O [cytosol] → ADP [cytosol] + L-Asparagine [cytosol] + H+ [cytosol] + Phosphate [cytosol]
   Genes: k141_73_19 or k141_83_145 or k141_86_38

3. Glycine transport via ABC system
   ATP [cytosol] + Glycine [extracellular space] + H2O [cytosol] → ADP [cytosol] + Glycine [cytosol] + H+ [cytosol] + Phosphate [cytosol]
   Genes: k141_73_19 or k141_83_145 or k141_86_38

4. L-lysine transport via ABC system, EC 3.6.3.21
   ATP [cytosol] + H2O [cytosol] + L-Lysine [extracellular space] → ADP [cytosol] + H+ [cytosol] + L-Lysine [cytosol] + Phosphate [cytosol]
   Genes: k141_73_19 or k141_83_145 or k141_86_38

5. NAabc
   ATP [cytosol] + H2O [cytosol] + Sodium [extracellular space] → ADP [cytosol] + H+ [cytosol] + Sodium [cytosol] + Phosphate [cytosol]
   Genes: k141_23_102

6. PHEabc
   ATP [cytosol] + H2O [cytosol] + L-Phenylalanine [extracellular space] → ADP [cytosol] + H+ [cytosol] + L-Phenylalanine [cytosol] + Phosphate [cytosol]
   Genes: k141_73_19 or k141_83_145 or k141_86_38

7. L-serine transport via ABC system
   ATP [cytosol] + H2O [cytosol] + L-Serine [extracellular space] → ADP [cytosol] + H+ [cytosol] + Phosphate [cytosol] + L-Serine [cytosol]
   Genes: k141_73_19 or k141_83_145 or k141_86_38

8. L-threonine transport via ABC system
   ATP [cytosol] + H2O [cytosol] + L-Threonine [extracellular space] → ADP [cytosol] + H+ [cytosol] + Phosphate [cytosol] + L-Threonine [cytosol]
   Genes: k141_57_8 or k141_73_19 or k141_83_145 or k141_86_38

9. TRPabc
   ATP [cytosol] + H2O [cytosol] + L-Tryptophan [extracellular space] → ADP [cytosol] + H+ [cytosol] + Phosphate [cytosol] + L-Tryptophan [cytosol]
   Genes: k141_73_19 or k141_83_145 or k141_86_38

10. TYRabc
   ATP [cytosol] + H2O [cytosol] + L-Tyrosine [extracellular space] → ADP [cytosol] + H+ [cytosol] + Phosphate [cytosol] + L-Tyrosine [cytosol]
   Genes: k141_73_19 or k141_83_145 or k141_86_38

Genes: k141_30_33, k141_72_48, k141_73_19, k141_83_145, k141_86_38, k141_23_102, k141_57_8